# Sulfur relay system - Escherichia coli O78:H11:K80 H10407 (ETEC)
KEGG pathway elh04122
Organism: Escherichia coli O78:H11:K80 H10407 (ETEC) (Prokaryotes > Bacteria > Enterobacteria > Escherichia)
Genes are placed on KEGG's reference pathway by orthology. The organism may not use every step.
Class: Genetic Information Processing > Folding, sorting and degradation

Interactions and regulation (reference wiring, genes placed by orthology):
  Key: -> activation, -| inhibition, => induced expression, =| repressed expression, --- binding, -+- dissociation, ..> indirect effect, -/- lost interaction, ... state change.
  ETEC_2687 [iscS] -> ETEC_2678 [TST]
  ETEC_2687 [iscS] -> ETEC_3716 [tusA]
  ETEC_0849 [moaD] --- ETEC_0893 [moeB]
  ETEC_0849 [moaD] -> ETEC_0850 [MOCS2B]
  ETEC_1789 [ynjE] is linked to ETEC_2687 [iscS] (relation type not given)
  ETEC_2687 [iscS] -> ETEC_0893 [moeB]
  tusB -> ETEC_3595 [tusC]
  ETEC_1039 [tusE] -> ETEC_1257 [mnmA] (binding/association)
  ETEC_2687 [iscS] -> ETEC_0476 [thiI]
  ETEC_0476 [thiI] --- ETEC_4252 [thiF]
  thiS -> ETEC_4252 [thiF]

Genes:
  ETEC_1257: tRNA (5-methylaminomethyl-2-thiouridylate)-methyltransferase [K00566; EC 2.8.1.13]
  ETEC_2678: 3-mercaptopyruvate sulfurtransferase [K01011; EC 2.8.1.1, 2.8.1.2]
  ETEC_4252: adenylyltransferase [K03148; EC 2.7.7.73]
  ETEC_0476: thiamine biosynthesis protein ThiI [K03151; EC 2.8.1.4]
  thiS (ETEC_4251): sulfur carrier protein [K03154]
  ETEC_0850: molybdopterin converting factor, subunit 2 [K03635; EC 2.8.1.12]
  ETEC_0849: sulfur-carrier protein [K03636]
  ETEC_0848: molybdenum cofactor biosynthesis protein C [K03637; EC 4.6.1.17]
  ETEC_0847: molybdenum cofactor biosynthesis protein B [K03638; EC 2.7.7.75]
  ETEC_0846: molybdenum cofactor biosynthesis protein A [K03639; EC 4.1.99.22]
  ETEC_0009: molybdopterin biosynthesis Mog protein [K03831; EC 2.7.7.75]
  ETEC_3716: tRNA 2-thiouridine synthesizing protein A [K04085; EC 2.8.1.-]
  ETEC_2687: cysteine desulfurase [K04487; EC 2.8.1.7]
  ETEC_3595: tRNA 2-thiouridine synthesizing protein C [K07236]
  tusB (ETEC_3594A): tRNA 2-thiouridine synthesizing protein B [K07237]
  ETEC_1039: tRNA 2-thiouridine synthesizing protein E [K11179; EC 2.8.1.-]
  ETEC_1789: putative thiosulfate sulfurtransferase [K21028; EC 2.8.1.11]
  ETEC_0893: molybdopterin biosynthesis protein [K21029; EC 2.7.7.80]
